One subsystem of Oscillatoria-nigro-viridis (paromita98/RECONSTRUCTION-OF-GENOME-SCALE-METABOLIC-MODEL), a genome-scale metabolic model of an organism or community that the file does not name: 9 reactions and 3 genes.

1. ATP:L-glutamate 5-phosphotransferase, EC 2.7.2.11
   ATP + L-Glutamate ⇌ ADP + L-Glutamyl 5-phosphate  (cytosol)
   Genes: NC_019729_1_932798_931707

2. L-glutamate-5-semialdehyde:NADP+ 5-oxidoreductase (phosphorylating), EC 1.2.1.41
   H+ + NADPH + L-Glutamyl 5-phosphate → Phosphate + NADP + L-Glutamate5-semialdehyde  (cytosol)
   Genes: NC_019729_1_1738316_1739470 or NC_019729_1_6005033_6003804

3. L-glutamate 5-semialdehyde dehydratase (spontaneous)
   L-Glutamate5-semialdehyde → H2O + H+ + 1-Pyrroline-5-carboxylate  (cytosol)

4. L-Proline:NAD+ 5-oxidoreductase, EC 1.5.1.2
   2 H+ + NADH + 1-Pyrroline-5-carboxylate → NAD + L-Proline  (cytosol)

5. proline oxidase, EC 1.5.1.2
   L-Proline + Ubiquinone-8 → H+ + 1-Pyrroline-5-carboxylate + Ubiquinol-8  (cytosol)

6. L-Proline:NADP+ 5-oxidoreductase, EC 1.5.1.2
   2 H+ + NADPH + 1-Pyrroline-5-carboxylate → NADP + L-Proline  (cytosol)

7. trans-4-Hydroxy-L-proline:NAD+ 5-oxidoreductase, EC 1.5.1.2
   NAD + trans-4-Hydroxy-L-proline → 2 H+ + NADH + 3-Hydroxy-L-1-pyrroline-5-carboxylate  (cytosol)

8. trans-4-Hydroxy-L-proline:NADP+ 5-oxidoreductase, EC 1.5.1.2
   NADP + trans-4-Hydroxy-L-proline → 2 H+ + NADPH + 3-Hydroxy-L-1-pyrroline-5-carboxylate  (cytosol)

9. (S)-4-Amino-5-oxopentanoate:NADP+ 5-oxidoreductase, EC 1.2.1.41
   NADPH + L-Glutamyl 1-phosphate → Phosphate + NADP + L-Glutamate1-semialdehyde  (cytosol)
   Genes: NC_019729_1_1738316_1739470 or NC_019729_1_6005033_6003804

Subsystem: L-proline biosynthesis I